Citric Acid Cycle in an organism or community that the file does not name
Subsystem of ModelinRefCondition_25dhpp (SystemsBioinformatics/cbmpy), a genome-scale metabolic model of an organism or community that the file does not name. It holds 7 reactions.
The model file names no subsystems; reactions are grouped by the subsystem or pathway that their identifiers have in BiGG, VMH, KEGG or MetaCyc, so a group may be only a fragment of its pathway.

1. isocitrate dehydrogenase (NADP) (ICDHy)
   NADP+ + Isocitrate => CO2 + NADPH + 2-Oxoglutarate  (cytosol)

2. 2 oxoglutarate decarboxylase (OXGDC), EC 4.1.1.71
   2-Oxoglutarate + H+ => CO2 + Succinic semialdehyde  (cytosol)

3. Succinate dehydrogenase (SUCD1), EC 1.3.5.1
   Succinate [cytosol] + FAD [cytosol] <=> FADH2 [extracellular space] + Fumarate [cytosol]

4. fumarase (FUM), EC 4.2.1.2
   H2O + Fumarate <=> L-Malate  (cytosol)

5. malate dehydrogenase (MDH), EC 1.1.1.299, 1.1.1.37
   NAD+ + L-Malate <=> H+ + NADH + Oxaloacetate  (cytosol)

6. citrate synthase (CS), EC 2.3.3.1, 2.3.3.16, 2.3.3.3
   H2O + Acetyl-CoA + Oxaloacetate => H+ + CoA + Citrate  (cytosol)

7. succinyl-CoA synthetase (ADP-forming) (SUCOAS), EC 6.2.1.5
   ATP + CoA + Succinate <=> ADP + Phosphate + Succinyl-CoA  (cytosol)